Bile acid biosynthesis in Homo sapiens (part 2 of 2)
Subsystem of blankName (saracardoso/Metabolic_Models), a genome-scale metabolic model of Homo sapiens. It holds 230 reactions and 97 genes.

reaction | equation | compartment | EC | gene rule | PMID
MAR01693 | 3alpha,7alpha-dihydroxy-5beta-cholestan-26-al + NADPH + O2 → 3alpha,7alpha-dihydroxy-5beta-cholestanate + H2O + NADP+ | mitochondria | 1.14.13.15 | CYP27A1 | 1708392, 9660774 Closed in the default model.
MAR02891: RE1807M | 3alpha,7alpha-dihydroxy-5beta-cholestan-26-al + H2O + NADP+ → 3alpha,7alpha-dihydroxy-5beta-cholestanate + 2 H+ + NADPH | mitochondria | 1.14.13.67 | CYP27A1 | 9660774 Closed in the default model.
MAR01567: 5-Beta-Cytochrome P450, Family 27, Subfamily A, Polypeptide 1 | 5beta-cholestane-3alpha,7alpha,26-triol + H+ + NADPH + O2 → 3alpha,7alpha-dihydroxy-5beta-cholestan-26-al + 2 H2O + NADP+ | mitochondria | 1.14.13.15 | CYP27A1 | - Closed in the default model.
MAR02885: RE1804M | 5beta-cholestane-3alpha,7alpha,26-triol + NAD+ → 3alpha,7alpha-dihydroxy-5beta-cholestan-26-al + H+ + NADH | mitochondria | 1.5.3.11 | CYP27A1 | 9660774 Closed in the default model.
MAR01687 | 5beta-cholestane-3alpha,7alpha-diol + H+ + NADPH + O2 → 5beta-cholestane-3alpha,7alpha,27-triol + H2O + NADP+ | mitochondria | 1.14.15.15 | CYP27A1 | 11454857 Closed in the default model.
MAR01689 | 5beta-cholestane-3alpha,7alpha,27-triol + NAD+ → 3alpha,7alpha-dihydroxy-5beta-cholestan-27-al + H+ + NADH | mitochondria | 1.14.15.15 | CYP27A1 | 9660774 Closed in the default model.
MAR01691 | 3alpha,7alpha-dihydroxy-5beta-cholestan-27-al + H2O + NADP+ → 3alpha,7alpha-dihydroxy-5beta-cholestanate + 2 H+ + NADPH | mitochondria | 1.14.13.15 | CYP27A1 | 9660774 Closed in the default model.
MAR01699 | 3alpha,7alpha-dihydroxy-5beta-cholestanate + ATP + CoA → 25(R)DHCA-CoA + AMP + PPi | endoplasmic reticulum | 6.2.1.28, 6.2.1.7 | SLC27A5 or SLC27A2 | 10198260, 12543708, 3183523 Closed in the default model.
MAR01700 | 3alpha,7alpha-dihydroxy-5beta-cholestanate + ATP + CoA → 25(R)DHCA-CoA + AMP + PPi | peroxisome | 6.2.1.28, 6.2.1.7 | SLC27A5 or SLC27A2 | 10198260, 12543708, 3183523 Closed in the default model.
MAR01703 | 25(R)DHCA-CoA → 25(S)DHCA-CoA | peroxisome | 5.1.99.4 | AMACR | 7649182, 11060344, 10655068 Closed in the default model.
MAR01704 | 25(S)DHCA-CoA + O2 → 3alpha,7alpha-dihydroxy-5beta-cholest-24-enoyl-CoA + H2O2 | peroxisome | 1.17.99.3 | ACOX2 | 8943006, 8387517 Closed in the default model.
MAR01706 | 3alpha,7alpha-dihydroxy-5beta-cholest-24-enoyl-CoA + H2O → (24R,25R)3alpha,7alpha,24-trihydroxy-5beta-cholestanoyl-CoA | peroxisome | 4.2.1.107 | ACAA1 and EHHADH and HSD17B4 | 8902629
MAR01708 | (24R,25R)3alpha,7alpha,24-trihydroxy-5beta-cholestanoyl-CoA + NAD+ → 3alpha,7alpha-dihydroxy-24-oxo-5beta-cholestanoyl coa + H+ + NADH | peroxisome | 4.2.1.107 | ACAA1 and EHHADH and HSD17B4 | 8902629
MAR01710 | 3alpha,7alpha-dihydroxy-24-oxo-5beta-cholestanoyl coa + CoA → chenodeoxycholoyl-CoA + propanoyl-CoA | peroxisome | 2.3.1.176, 2.3.1.154 | ACAA1 or SCP2 or MYO5B | 1703300, 10706581
MAR01720 | chenodeoxycholoyl-CoA + taurine → CoA + taurochenodeoxycholate | peroxisome | 2.3.1.65 | BAAT | 12810727, 6884990 Closed in the default model.
MAR00085: Bile Acid Coenzyme A: Amino Acid N-Acyltransferase | chenodeoxycholoyl-CoA + glycine → CoA + glycochenodeoxycholate | peroxisome | 2.3.1.65 | BAAT | - Closed in the default model.
MAR01456: Hydroxysteroid (17-Beta) Dehydrogenase 4 | (24R,25R)3alpha,7alpha,24-trihydroxy-5beta-cholestanoyl-CoA + 2 H+ + 2 NADPH + O2 → 3alpha,7alpha-dihydroxy-5beta-cholest-24-enoyl-CoA + 3 H2O + 2 NADP+ | peroxisome | - | HSD17B4 | - Closed in the default model.
MAR00059: Acyl-Coenzyme A Oxidase 2, Branched Chain | 3alpha,7alpha-dihydroxy-5beta-cholest-24-enoyl-CoA + FADH2 + 0.5 O2 → (24R,25R)3alpha,7alpha,24-trihydroxy-5beta-cholestanoyl-CoA + FAD | peroxisome | 1.3.3.6 | ACOX2 | 11181649 Closed in the default model.
MAR01711: Peroxisomal Thiolase 2 | 7 3alpha,7alpha-dihydroxy-5beta-cholest-24-enoyl-CoA + 3 CO2 + 8 CoA + 2 H2O → 8 propanoyl-CoA + 7 Chenodeoxyglycocholoyl Coenzyme A | peroxisome | 2.7.7.4 | SCP2 | 1703300
MAR00084: Bile Acid Coenzyme A: Amino Acid N-Acyltransferase | glycine + Chenodeoxyglycocholoyl Coenzyme A → CoA + glycochenodeoxycholate | peroxisome | 2.3.1.65 | BAAT | -
MAR00069: Alpha-Methylacyl Coenzyme A Racemase (Reductase) | 25(R)DHCA-CoA + 0.5 O2 → 3alpha,7alpha-dihydroxy-5beta-cholest-24-enoyl-CoA + H2O | peroxisome | 5.1.99.4 | AMACR | -
MAR02953: Propionyl Coenzyme A C2-Trimethyltridecanoyltransferase | 25(R)DHCA-CoA + CoA + O2 → chenodeoxycholoyl-CoA + H2O + propanoyl-CoA | peroxisome | 2.3.1.154 | SCP2 | 10706581
MAR01727 | AMP + chenodeoxycholoyl-CoA + PPi → ATP + chenodiol + CoA | endoplasmic reticulum | 6.2.1.7 | SLC27A5 or SLC27A2 | 10749848, 10884298, 15026425, 438652, 6173037 Closed in the default model.
MAR01735 | cholesterol + H+ + NADPH + O2 → 24-hydroxycholesterol + H2O + NADP+ | cytosol | 1.14.13.98 | CYP46A1 | 14640697, 10377398
MAR01737 | 24-hydroxycholesterol + H+ + NADPH + O2 → cholest-5-ene-3beta,7alpha,24(S)-triol + H2O + NADP+ | cytosol | 1.14.13.99 | CYP39A1 | 10748047 Closed in the default model.
MAR01738 | cholest-5-ene-3beta,7alpha,24(S)-triol + NAD+ → 4-cholesten-7alpha,24(S)-diol-3-one + H+ + NADH | cytosol | 1.1.1.181 | HSD3B7 | 12679481, 11067870 Closed in the default model.
MAR01739 | 4-cholesten-7alpha,24(S)-diol-3-one + H+ + NADPH + O2 → 4-cholesten-7alpha,12alpha,24(S)-triol-3-one + H2O + NADP+ | cytosol | 1.14.13.95 | CYP8B1 | 10051404 Closed in the default model.
MAR01740 | 4-cholesten-7alpha,12alpha,24(S)-triol-3-one + H+ + NADPH → 5beta-cholestan-7alpha,12alpha,24(S)-triol-3-one + NADP+ | cytosol | 1.3.1.3 | AKR1D1 | 7508385 Closed in the default model.
MAR01742 | 5beta-cholestan-7alpha,12alpha,24(S)-triol-3-one + H+ + NADPH → 5beta-cholestan-3alpha,7alpha,12alpha,24(S)-tetrol + NADP+ | cytosol | 1.1.1.50 | AKR1C4 | 11158055 Closed in the default model.
MAR01741 | 4-cholesten-7alpha,24(S)-diol-3-one + H+ + NADPH → 5beta-cholestan-7alpha,24(S)-diol-3-one + NADP+ | cytosol | 1.3.1.3 | AKR1D1 | 7508385 Closed in the default model.
MAR01743 | 5beta-cholestan-7alpha,24(S)-diol-3-one + H+ + NADPH → 5beta-cholestan-3alpha,7alpha,24(S)-triol + NADP+ | cytosol | 1.1.1.50 | AKR1C4 | 11158055 Closed in the default model.
MAR01746 | 5beta-cholestan-3alpha,7alpha,12alpha,24(S)-tetrol + H+ + NADPH + O2 → 5beta-cholestan-3alpha,7alpha,12alpha,24(S),27-pentol + H2O + NADP+ | mitochondria | 1.14.13.15 | CYP27A1 | 1708392, 2019602, 9660774 Closed in the default model.
MAR01748 | 5beta-cholestan-3alpha,7alpha,12alpha,24(S),27-pentol + H+ + NADPH + O2 → 3alpha,7alpha,12alpha,24(S)-tetrahydroxy-5beta-cholestan-27-al + 2 H2O + NADP+ | mitochondria | 1.14.13.15 | CYP27A1 | 1708392, 9660774 Closed in the default model.
MAR01750 | 3alpha,7alpha,12alpha,24(S)-tetrahydroxy-5beta-cholestan-27-al + NADPH + O2 → H2O + NADP+ + tetraHCA | mitochondria | 1.14.13.15 | CYP27A1 | 1708392, 9660774 Closed in the default model.
MAR01747 | 5beta-cholestan-3alpha,7alpha,24(S)-triol + H+ + NADPH + O2 → 5beta-cholestan-3alpha,7alpha,24(S),27-tetrol + H2O + NADP+ | mitochondria | 1.14.13.15 | CYP27A1 | 1708392, 2019602, 9660774 Closed in the default model.
MAR01749 | 5beta-cholestan-3alpha,7alpha,24(S),27-tetrol + H+ + NADPH + O2 → 3alpha,7alpha,24(S)-trihydroxy-5beta-cholestan-27-al + 2 H2O + NADP+ | mitochondria | 1.14.13.15 | CYP27A1 | 1708392, 9660774 Closed in the default model.
MAR01751 | 3alpha,7alpha,24(S)-trihydroxy-5beta-cholestan-27-al + NADPH + O2 → 3,7,24THCA + H2O + NADP+ | mitochondria | 1.14.13.15 | CYP27A1 | 1708392, 9660774 Closed in the default model.
MAR01754 | ATP + CoA + tetraHCA → 25(R)TetraHCA-CoA + AMP + PPi | cytosol | 6.2.1.7 | SLC27A5 or SLC27A2 | 10479480, 10749848, 11980911 Closed in the default model.
MAR01756 | 3,7,24THCA + ATP + CoA → 3,7,24THCA-CoA + AMP + PPi | cytosol | 6.2.1.7 | SLC27A5 or SLC27A2 | 10479480, 10749848, 11980911 Closed in the default model.
MAR01760 | 25(R)TetraHCA-CoA → (24R,25R)3alpha,7alpha,12alpha,24-tetrahydroxy-5beta-cholestanoyl-CoA | peroxisome | 5.1.99.4 | AMACR | 7649182, 11060344, 10655068 Closed in the default model.
MAR01761 | 3,7,24THCA-CoA → (24R,25R)3alpha,7alpha,24-trihydroxy-5beta-cholestanoyl-CoA | peroxisome | 5.1.99.4 | AMACR | 7649182, 11060344, 10655068 Closed in the default model.
MAR01762 | cholesterol + H+ + NADPH + O2 → 27-hydroxycholesterol + H2O + NADP+ | mitochondria | 1.14.13.15 | CYP27A1 | 1708392
MAR01765 | 27-hydroxycholesterol + H+ + NADPH + O2 → cholest-5-ene-3beta,7alpha,27-triol + H2O + NADP+ | cytosol | 1.14.13.100 | CYP7B1 | 10588945
MAR01766 | cholest-5-ene-3beta,7alpha,27-triol + NAD+ → 4-cholesten-7alpha,27-diol-3-one + H+ + NADH | cytosol | 1.1.1.181 | HSD3B7 | 12679481, 11067870 Closed in the default model.
MAR01767 | 4-cholesten-7alpha,27-diol-3-one + H+ + NADPH + O2 → 4-cholesten-7alpha,12alpha,27-triol-3-one + H2O + NADP+ | cytosol | 1.14.13.95 | CYP8B1 | 10051404 Closed in the default model.
MAR01768 | 4-cholesten-7alpha,12alpha,27-triol-3-one + H+ + NADPH → 5beta-cholestan-7alpha,12alpha,27-triol-3-one + NADP+ | cytosol | 1.3.1.3 | AKR1D1 | 7508385 Closed in the default model.
MAR01770 | 5beta-cholestan-7alpha,12alpha,27-triol-3-one + H+ + NADPH → 5beta-cholestane-3alpha,7alpha,12alpha,26-tetrol + NADP+ | cytosol | 1.1.1.50 | AKR1C4 | 11158055 Closed in the default model.
MAR01769 | 4-cholesten-7alpha,27-diol-3-one + H+ + NADPH → 5beta-cholestan-7alpha,27-diol-3-one + NADP+ | cytosol | 1.3.1.3 | AKR1D1 | 7508385 Closed in the default model.
MAR01771 | 5beta-cholestan-7alpha,27-diol-3-one + H+ + NADPH → 5beta-cholestane-3alpha,7alpha,26-triol + NADP+ | cytosol | 1.1.1.50 | AKR1C4 | 11158055 Closed in the default model.
MAR01776 | cholesterol + H+ + NADPH + O2 → 25-hydroxycholesterol + H2O + NADP+ | endoplasmic reticulum | 1.14.99.38 | CH25H | 9852097
MAR01777 | 25-hydroxycholesterol + H+ + NADPH + O2 → cholest-5-ene-3beta,7alpha,25-triol + H2O + NADP+ | endoplasmic reticulum | 1.14.13.100 | CYP7B1 | 10588945
MAR02184: Cholest-5-Ene-3Beta, 7Alpha-Diol:NAD+ 3-Oxidoreductase Bile Acid Biosynthesis | 25-hydroxycholesterol + NADP+ → 7alpha-hydroxycholest-4-en-3-one + H+ + NADPH | endoplasmic reticulum | 1.1.1.181 | HSD3B7 | 12679481 Closed in the default model.
MAR01781 | cholesterol + H+ + NADPH + O2 → 20-hydroxycholesterol + H2O + NADP+ | endoplasmic reticulum | 1.14.99.38 | CH25H | 9852097 Closed in the default model.
MAR01783 | 20-hydroxycholesterol + NAD+ → 7alpha-hydroxycholest-4-en-3-one + H+ + NADH | endoplasmic reticulum | 1.1.1.145, 5.3.3.1 | HSD3B1 or HSD3B2 | 11067870, 11454857, 10599696, 1401999 Closed in the default model.
MAR01784 | cholesterol + H+ + NADPH + O2 → 26-hydroxycholesterol + H2O + NADP+ | mitochondria | 1.14.99.38 | CH25H | 9852097
MAR03259: RE2814M | 26-hydroxycholesterol + NAD+ → H+ + NADH + 7alpha-hydroxycholest-4-en-3-one | mitochondria | 3.5.1.14 | - | - Closed in the default model.
MAR01785 | cholesterol + H+ + NADPH + O2 → 26-hydroxycholesterol + H2O + NADP+ | endoplasmic reticulum | 1.14.99.38 | CH25H | 9852097 Closed in the default model.
MAR01787 | 26-hydroxycholesterol + NAD+ → 7alpha-hydroxycholest-4-en-3-one + H+ + NADH | endoplasmic reticulum | - | - | - Closed in the default model.
MAR01574: Oxysterol 7Alpha-Hydroxylase | 26-hydroxycholesterol + H+ + NADPH + O2 → H2O + NADP+ + cholest-5-ene-3beta,7alpha,27-triol | endoplasmic reticulum | - | CYP7B1 | -
MAR01786 | cholesterol + H+ + NADPH + O2 → 26-hydroxycholesterol + H2O + NADP+ | cytosol | 1.14.99.38 | CH25H | 9852097 Closed in the default model.
MAR01797 | 26-hydroxycholesterol + H+ + NADPH + O2 → cholest-5-ene-3beta,7alpha,27-triol + H2O + NADP+ | cytosol | 1.14.13.- | CYP2E1 or CYP27A1 | 11181760, 11067870, 11454857 Closed in the default model.
MAR01802 | 5beta-cholestan-3alpha,7alpha,12alpha-triol + H+ + NADPH + O2 → 5beta-cholestane-3alpha,7alpha,12alpha,27-tetraol + H2O + NADP+ | mitochondria | 1.14.13.- | CYP2E1 or CYP27A1 | 9660774, 9660774, 9210654 Closed in the default model.
MAR01810 | 5beta-cholestan-3alpha,7alpha,12alpha-triol + H+ + NADPH + O2 → 5beta-cholestane-3alpha,7alpha,12alpha,25-tetrol + H2O + NADP+ | endoplasmic reticulum | 1.14.13.67 | CYP3A4 | 11454857, 9931427, 10706592 Closed in the default model.
MAR01811 | 5beta-cholestane-3alpha,7alpha,12alpha,25-tetrol + H+ + NADPH + O2 → 5beta-cholestane-3alpha,7alpha,12alpha,24s,25-pentol + H2O + NADP+ | endoplasmic reticulum | 1.14.13.15 | CYP27A1 | 11454857 Closed in the default model.
MAR01813 | 3alpha,7alpha,12alpha,25-tetrahydroxy-5beta-cholestane-24-one + H+ + NADPH → 5beta-cholestane-3alpha,7alpha,12alpha,24s,25-pentol + NADP+ | endoplasmic reticulum | 1.1.1.- | HSD17B14 or HSD3B7 or DHRS2 or HTATIP2 or RDH10 or MDH1B or RDH12 or CBR4 or CTBP1 or RDH13 or BDH2 or HSD11B1L or SDR9C7 or SDR16C5 or HSD11B2 or SDR42E2 or SDR42E1 or WWOX or AKR1C1 or ADH5 or AKR1B10 or HSD17B11 or AKR1C4 or HSD17B8 or AKR1B15 or RDH14 | 9931427, 10706592 Closed in the default model.
MAR01831 | cholate + H2O + NADP+ → 3alpha,12alpha-dihydroxy-5beta-cholanate + H+ + NADPH + O2 | endoplasmic reticulum | 1.14.13.17 | CYP7A1 | 12393855, 11344576 Closed in the default model.
MAR01833 | 3alpha,12alpha-dihydroxy-5beta-cholanate + ATP + CoA → AMP + deoxycholoyl-CoA + PPi | endoplasmic reticulum | 6.2.1.7 | SLC27A5 or SLC27A2 | 6639941 Closed in the default model.
MAR12188: UDP-Glucuronosyltransferase (UGT) ER (deoxycholic acid) | 3alpha,12alpha-dihydroxy-5beta-cholanate + UDP-glucuronate → UDP + Deoxycholic acid-24glucuronide, CDA-24G | endoplasmic reticulum | 2.4.1.17 | UGT2B7 or UGT2A1 | 23756265, 21995321 Closed in the default model.
MAR12192: UDP-Glucuronosyltransferase (UGT) ER (deoxycholic acid) | 3alpha,12alpha-dihydroxy-5beta-cholanate + UDP-glucuronate → UDP + Deoxycholic acid-3glucuronide, CDA-3G | endoplasmic reticulum | 2.4.1.17 | UGT2B7 or UGT2A1 | 23756265, 21995321 Closed in the default model.
MAR01840 | H+ + lithocholate + NADPH + O2 → 3alpha,12alpha-dihydroxy-5beta-cholanate + H2O + NADP+ | endoplasmic reticulum | 1.14.13.95 | CYP8B1 | 11980911 Closed in the default model.
MAR01842 | AMP + H+ + PPi + taurolithocholate ⇌ ATP + lithocholate + taurine | peroxisome | 6.2.1.-, 2.3.1.65 | BAAT | 11980911, 11980911
MAR01846 | glycolithocholate + PAPS → H+ + PAP + sulfoglycolithocholate | cytosol | 2.8.2.14 | SULT2A1 | -
MAR03908 | cysteine + O2 → 3-sulfinoalanine + 2 H+ | cytosol | 1.13.11.20 | CDO1 | 7524679
MAR03910 | 3-sulfinoalanine + 2 H+ → CO2 + hypotaurine | cytosol | 4.1.1.15, 4.1.1.29 | GAD1 or GAD2 or CSAD | 1516767, 6128735, 6956856
MAR08063 | 2 3-sulfinoalanine + 2 H+ + O2 → 2 L-cysteate | cytosol | - | - | - Closed in the default model.
MAR08065 | H+ + L-cysteate → CO2 + taurine | cytosol | 4.1.1.15, 4.1.1.29 | GAD1 or GAD2 or CSAD | -
MAR04679 | cysteamine + O2 → H+ + hypotaurine | cytosol | 1.13.11.19 | ADO | 17153586, 17581819, 3657558 Closed in the default model.
MAR08064 | 2 3-sulfinoalanine + 2 H+ + O2 → 2 L-cysteate | mitochondria | - | - | -
MAR01571: Cytochrome P450, Family 46, Subfamily A, Polypeptide 1 | cholesterol + H+ + NADPH + O2 → H2O + NADP+ + 24-hydroxycholesterol | endoplasmic reticulum | - | CYP46A1 | - Closed in the default model.
MAR01569: Oxysterol 7-Alpha-Hydroxylase | H+ + NADPH + O2 + 24-hydroxycholesterol → H2O + NADP+ + cholest-5-ene-3beta,7alpha,24(S)-triol | endoplasmic reticulum | 1.14.13.15 | CYP39A1 | - Closed in the default model.
MAR02881: Steroid Delta-Isomerase | NAD+ + 20-hydroxycholesterol → H+ + NADH + 7alpha-hydroxycholest-4-en-3-one | mitochondria | 5.3.3.1 | HSD3B1 or HSD3B2 | 10599696, 11067870, 11454857, 1401999 Closed in the default model.
MAR02895: 3Alpha-Hydroxysteroid 3-Dehydrogenase (Si-Specific) | 5beta-cholestane-3alpha,7alpha-diol + 2 NADP+ → 2 H+ + 2 NADPH + 7alpha-hydroxycholest-4-en-3-one | mitochondria | 1.1.1.50 | - | 11454857 Closed in the default model.
MAR10448: Formation of 7-Ketolithocholate | H+ + NADPH + O2 + Chenodeoxycholate → 2 H2O + NADP+ + 7-Ketolithocholate | cytosol | - | - | 11344576, 6631218
MAR10449: Formation of Ursodeoxycholate | H+ + NADPH + 7-Ketolithocholate → NADP+ + ursodeoxycholate | cytosol | - | - | 11344576, 6631218
MAR10450: Formation of Ursodeoxycholyl Coa | ATP + CoA + ursodeoxycholate → AMP + PPi + Ursodeoxycholyl Coenzyme A | cytosol | - | - | 11344576, 6631218
MAR12305: Ursodeoxycholic acid sulfotransferase | PAPS + ursodeoxycholate → H+ + PAP + Ursodeoxycholic acid 3-sulfate | cytosol | 2.8.2.14 | SULT2A1 | 16949895, 19131563, 25210150
MAR10128 | ATP + CoA + ursodeoxycholate → AMP + PPi + ursodeoxycholoyl-CoA | cytosol | - | - | - Closed in the default model.
MAR10129 | H2O + ursodeoxycholoyl-CoA → CoA + H+ + ursodeoxycholate | cytosol | - | - | - Closed in the default model.
MAR12146: 3-dehydro-chenodehydroxycholic acid formation | H+ + NADPH + O2 + Chenodeoxycholate → 2 H2O + NADP+ + 3-Dehydrochenodeoxychollyc acid; 7oxo-3alpha-hydroxy-5beta-cholan-24-oic acid | cytosol | 1.14.13.97 | CYP3A4 | 15708356, 17263554 Closed in the default model.
MAR12168: UDP-Glucuronosyltransferase (UGT) (cholic acid) | cholate + UDP-glucuronate → UDP + Cholic acid-24glucuronide, CA-24G | endoplasmic reticulum | 2.4.1.17 | UGT2A1 | 10529008, 8244999, 21995321, 23756265 Closed in the default model.
MAR12174: UDP-Glucuronosyltransferase (UGT) cytosolic (chenodeoxycholic acid) | UDP-glucuronate + Chenodeoxycholate → UDP + Chenodeoxycholic acid-24glucuronide, CDCA-24G | cytosol | 2.4.1.17 | UGT2A3 or UGT2A1 or UGT1A3 | 17058234, 23756265, 25210150 Closed in the default model.
MAR12175: UDP-Glucuronosyltransferase (UGT) (chenodeoxycholic acid) | UDP-glucuronate + Chenodeoxycholate → UDP + Chenodeoxycholic acid-24glucuronide, CDCA-24G | endoplasmic reticulum | 2.4.1.17 | UGT2A3 or UGT2A1 or UGT1A3 | 17058234, 23756265, 25210150 Closed in the default model.
MAR12178: UDP-Glucuronosyltransferase (UGT) cytosolic (chenodeoxycholic acid) | UDP-glucuronate + Chenodeoxycholate → UDP + Chenodeoxycholic acid-3glucuronide, CDCA-3G | cytosol | 2.4.1.17 | UGT2A3 or UGT2B7 or UGT2A1 | 17058234, 23756265, 25210150, 16749861, 10529008 Closed in the default model.
MAR12179: UDP-Glucuronosyltransferase (UGT) ER (chenodeoxycholic acid) | UDP-glucuronate + Chenodeoxycholate → UDP + Chenodeoxycholic acid-3glucuronide, CDCA-3G | endoplasmic reticulum | 2.4.1.17 | UGT2A3 or UGT2B7 or UGT2A1 | 17058234, 23756265, 25210150, 16749861, 10529008 Closed in the default model.
MAR12183: Chenodeoxycholic acid 6alpha-hydroxylase | H+ + NADPH + O2 + Chenodeoxycholate → H2O + NADP+ + Hyocholic acid; gamma-Muricholate | cytosol | 1.14.13.97 | CYP3A4 | 10216279, 17263554 Closed in the default model.
MAR12246: UDP-Glucuronosyltransferase (UGT) cytosolic (hyocholic acid) | UDP-glucuronate + Hyocholic acid; gamma-Muricholate → UDP + Hyocholic acid-24glucuronide, HCA-24G | cytosol | 2.4.1.17 | UGT2A3 or UGT2B7 or UGT2A1 | 10529008, 8244999, 21995321, 23756265 Closed in the default model.
MAR12250: UDP-Glucuronosyltransferase (UGT) cytosolic (hyocholic acid) | UDP-glucuronate + Hyocholic acid; gamma-Muricholate → UDP + Hyocholic acid-6glucuronide, HCA-6G | cytosol | 2.4.1.17 | UGT2B4 or UGT2B7 | 10529008, 8244999, 23756265 Closed in the default model.
MAR12247: UDP-Glucuronosyltransferase (UGT) (hyocholic acid) | UDP-glucuronate + Hyocholic acid; gamma-Muricholate → UDP + Hyocholic acid-24glucuronide, HCA-24G | endoplasmic reticulum | 2.4.1.17 | UGT2A3 or UGT2B7 or UGT2A1 | 10529008, 8244999, 21995321, 23756265 Closed in the default model.
MAR12251: UDP-Glucuronosyltransferase (UGT) ER (hyocholic acid) | UDP-glucuronate + Hyocholic acid; gamma-Muricholate → UDP + Hyocholic acid-6glucuronide, HCA-6G | endoplasmic reticulum | 2.4.1.17 | UGT2B4 or UGT2B7 | 10529008, 8244999, 23756265 Closed in the default model.
MAR12255: UDP-Glucuronosyltransferase (UGT) (hyodeoxycholic acid) | UDP-glucuronate + hyodeoxycholate → H+ + UDP + Hyodeoxycholic acid-24glucuronide, HDCA-24G | endoplasmic reticulum | 2.4.1.17 | UGT2A3 or UGT2A1 or UGT1A3 | 10529008, 8244999, 21995321, 23756265 Closed in the default model.
MAR12259: UDP-Glucuronosyltransferase (UGT) ER (hyodeoxycholic acid) | UDP-glucuronate + hyodeoxycholate → H+ + UDP + Hyodeoxycholic acid-6glucuronide, HDCA-6G | endoplasmic reticulum | 2.4.1.17 | UGT2A3 or UGT2B4 or UGT2B7 or UGT2A1 | 10529008, 8244999, 23756265 Closed in the default model.
MAR12273: UDP-Glucuronosyltransferase (UGT) ER (lithocholic acid) | lithocholate + UDP-glucuronate → UDP + Lithocholic acid-24glucuronide, CDCA-24G | endoplasmic reticulum | 2.4.1.17 | UGT2A3 or UGT2B7 or UGT2A1 or UGT1A3 | 17058234, 23756265, 25210150 Closed in the default model.
MAR12277: UDP-Glucuronosyltransferase (UGT) ER (lithocholic acid) | lithocholate + UDP-glucuronate → UDP + Lithocholic acid-3glucuronide, CDCA-3G | endoplasmic reticulum | 2.4.1.17 | UGT2A3 or UGT2B7 or UGT2A1 | 17058234, 23756265, 25210150, 16749861, 10529008, 21995321 Closed in the default model.
MAR12293: Taurodeoxycholic acid sulfotransferase | PAPS + taurodeoxycholate → H+ + PAP + Taurodeoxycholic acid 3-sulfate | cytosol | 2.8.2.14 | SULT2A1 | 16949895, 19131563, 25210150 Closed in the default model.
MAR10080 | ATP + CoA + alpha-muricholic acid → AMP + PPi + alpha-muricholoyl-CoA | cytosol | - | - | 17404808, 19498215 Closed in the default model.
MAR10092 | H2O + alpha-muricholoyl-CoA → CoA + H+ + alpha-muricholic acid | cytosol | - | - | 12810727, 6884990 Closed in the default model.
MAR10094 | ATP + CoA + beta-muricholic acid → AMP + PPi + beta-muricholoyl-CoA | cytosol | 6.2.1.7 | - | 12810727, 6884990 Closed in the default model.
MAR10095 | H2O + beta-muricholoyl-CoA → CoA + H+ + beta-muricholic acid | cytosol | - | - | 12810727, 6884990 Closed in the default model.
MAR10097 | ATP + CoA + omega-muricholic acid → AMP + PPi + omega-muricholoyl-CoA | cytosol | 6.2.1.7 | - | 12810727, 6884990
MAR10098 | H2O + omega-muricholoyl-CoA → CoA + H+ + omega-muricholic acid | cytosol | - | - | 12810727, 6884990 Closed in the default model.
MAR10105 | ATP + CoA + hyocholic acid → AMP + PPi + hyocholoyl-CoA | cytosol | 6.2.1.7 | - | 12810727, 6884990
MAR10106 | H2O + hyocholoyl-CoA → CoA + H+ + hyocholic acid | cytosol | - | - | 12810727, 6884990 Closed in the default model.
MAR10111 | ATP + CoA + dehydrocholic acid → AMP + PPi + dehydrocholoyl-CoA | cytosol | 6.2.1.7 | - | 12810727, 6884990
MAR10112 | H2O + dehydrocholoyl-CoA → CoA + H+ + dehydrocholic acid | cytosol | - | - | 12810727, 6884990 Closed in the default model.